SRR22360833_bin.26 (ParkinsonLab/Chicken_microbiome): pentose phosphate pathway (non-oxidative branch) II
Organism: an organism or community that the file does not name
13 reactions and 2 genes.
The model file names no subsystems; reactions are grouped by the subsystem or pathway that their identifiers have in BiGG, VMH, KEGG or MetaCyc, so a group may be only a fragment of its pathway.

1. D-fructose-1,6-bisphosphate D-glyceraldehyde-3-phosphate-lyase (glycerone-phosphate-forming), EC 4.1.2.13, 4.1.2.7
   D-fructose-1,6-bisphosphate <-> Glyceraldehyde3-phosphate + Glycerone-phosphate  (cytosol)
   Genes: k141_194884_2087_2959

2. Sedoheptulose 1,7-bisphosphate D-glyceraldehyde-3-phosphate-lyase, EC 4.1.2.13, 4.1.2.7
   Sedoheptulose 1,7-bisphosphate <-> Glycerone-phosphate + D-Erythrose4-phosphate  (cytosol)
   Genes: k141_194884_2087_2959

3. D-Fructose 1-phosphate D-glyceraldehyde-3-phosphate-lyase, EC 4.1.2.13, 4.1.2.7
   D-fructose-1-phosphate <-> Glycerone-phosphate + D-Glyceraldehyde  (cytosol)
   Genes: k141_194884_2087_2959

4. beta-D-fructose-1,6-bisphosphate D-glyceraldehyde-3-phosphate-lyase (glycerone-phosphate-forming), EC 4.1.2.13, 4.1.2.7
   1,6-di-O-phosphonato-beta-D-fructofuranose <-> Glyceraldehyde3-phosphate + Glycerone-phosphate  (cytosol)
   Genes: k141_194884_2087_2959

5. D-Fructose 6-phosphate:D-glyceraldehyde-3-phosphate glycolaldehyde transferase, EC 2.2.1.1
   Glyceraldehyde3-phosphate + D-fructose-6-phosphate <-> D-Xylulose5-phosphate + D-Erythrose4-phosphate  (cytosol)
   Genes: k141_158696_8326_6401

6. Sedoheptulose-7-phosphate:D-glyceraldehyde-3-phosphate glycolaldehyde transferase, EC 2.2.1.1
   Glyceraldehyde3-phosphate + Sedoheptulose7-phosphate <-> D-Xylulose5-phosphate + ribose-5-phosphate  (cytosol)
   Genes: k141_158696_8326_6401

7. sedoheptulose-7-phosphate:D-glyceraldehyde-3-phosphate glycolaldehydetransferase, EC 2.2.1.1
   ribose-5-phosphate + Aminofructose 6-phosphate <-> Sedoheptulose7-phosphate + Iminoerythrose 4-phosphate  (cytosol)
   Genes: k141_158696_8326_6401

8. D-Sedoheptulose-7-phosphate:thiamin diphosphate glycolaldehydetransferase, EC 2.2.1.1
   Sedoheptulose7-phosphate + TPP <-> ribose-5-phosphate + 2-(1,2-Dihydroxyethyl)-TPP  (cytosol)
   Genes: k141_158696_8326_6401

9. D-xylulose-5-phosphate:thiamin diphosphate glycolaldehydetransferase, EC 2.2.1.1
   D-Xylulose5-phosphate + TPP <-> Glyceraldehyde3-phosphate + 2-(1,2-Dihydroxyethyl)-TPP  (cytosol)
   Genes: k141_158696_8326_6401

10. Sedoheptulose-7-phosphate:D-glyceraldehyde-3-phosphate glycolaldehyde transferase, EC 2.2.1.1
   Glyceraldehyde3-phosphate + Sedoheptulose7-phosphate <-> D-Xylulose5-phosphate + alpha-D-Ribose 5-phosphate  (cytosol)
   Genes: k141_158696_8326_6401

11. beta-D-Fructose 6-phosphate:D-glyceraldehyde-3-phosphate glycolaldehyde transferase, EC 2.2.1.1
   Glyceraldehyde3-phosphate + 6-O-phosphonato-beta-D-fructofuranose <-> D-Xylulose5-phosphate + D-Erythrose4-phosphate  (cytosol)
   Genes: k141_158696_8326_6401

12. sedoheptulose-7-phosphate:D-glyceraldehyde-3-phosphate glycolaldehydetransferase, EC 2.2.1.1
   Aminofructose 6-phosphate + alpha-D-Ribose 5-phosphate <-> Sedoheptulose7-phosphate + Iminoerythrose 4-phosphate  (cytosol)
   Genes: k141_158696_8326_6401

13. D-Sedoheptulose-7-phosphate:thiamin diphosphate glycolaldehydetransferase, EC 2.2.1.1
   Sedoheptulose7-phosphate + TPP <-> 2-(1,2-Dihydroxyethyl)-TPP + alpha-D-Ribose 5-phosphate  (cytosol)
   Genes: k141_158696_8326_6401